sci_primary_model (kaist-sbml/gem): Aminobenzoate degradation
Organism: an organism or community that the file does not name
3 reactions and 7 genes.

reaction | equation | compartment | EC | gene rule | PMID
R03024: 4-Nitrophenyl phosphate phosphohydrolase | 4-nitrophenyl phosphate + H2O ⇌ H+ + Phosphate + 4-nitrophenolate | cytoplasm | - | B446_25905 or B446_11725 or B446_25015 or B446_14705 or B446_02660 | -
R05590: Acylamide aminohydrolase | H2O + benzamide ⇌ Ammonium + benzoate | cytoplasm | - | B446_32045 | -
R01421: Benzoyl phosphate phosphohydrolase | benzoyl phosphate + H2O ⇌ Phosphate + benzoate | cytoplasm | - | B446_03665 | -

Genes: B446_25905, B446_11725, B446_25015, B446_14705, B446_02660, B446_32045, B446_03665